One subsystem of iMM904 (bheavner/yeast_models), a genome-scale metabolic model of Saccharomyces cerevisiae S288C: 10 reactions and 11 genes.

1. ADP ribose 2 3 cyclic phosphodiesterase
   2 3 Cyclic AMP + H + H2O => Adenosine 2 phosphate  (cytosol)
   Genes: CPD1

2. 2 deoxyglucose 6 phosphatase, EC 3.1.3.68
   2 Deoxy D glucose 6 phosphate + H2O => 2 Deoxy D glucose + Phosphate  (cytosol)
   Genes: DOG1 or DOG2

3. trans aconitate 3 methyltransferase, EC 2.1.1.145
   trans Aconitate + S Adenosyl L methionine => E 3 carboxyl 2 pentenedioate 5 methyl ester + S Adenosyl L homocysteine  (cytosol)
   Genes: TMT1

4. HCO3 equilibration reaction, EC 4.2.1.1
   CO2 + H2O <=> H + Bicarbonate  (cytosol)

5. HCO3 equilibration reaction, EC 4.2.1.1
   CO2 + H2O <=> H + Bicarbonate  (mitochondria)

6. HCO3 equilibrium reaction nuclear, EC 4.2.1.1
   CO2 + H2O <=> H + Bicarbonate  (nucleus)

7. hydrogen peroxide reductase thioredoxin, EC 1.11.1.15, 1.11.1.16
   Hydrogen peroxide + Reduced thioredoxin => 2 H2O + Oxidized thioredoxin  (cytosol)
   Genes: (TRX1 and TSA2) or (TRX2 and TSA2)

8. hydrogen peroxide reductase thioredoxin mitochondrial, EC 1.11.1.15, 1.11.1.16
   Hydrogen peroxide + Reduced thioredoxin <=> 2 H2O + Oxidized thioredoxin  (mitochondria)
   Genes: PRX1 and TRX3

9. Thioredoxin nuclear irreversible, EC 1.11.1.15, 1.11.1.16
   Hydrogen peroxide + Reduced thioredoxin => 2 H2O + Oxidized thioredoxin  (nucleus)
   Genes: (DOT5 and TRX1) or (DOT5 and TRX2)

10. hydrogen peroxide reductase thioredoxin peroxisomal, EC 1.11.1.15, 1.11.1.16
   Hydrogen peroxide + Reduced thioredoxin <=> 2 H2O + Oxidized thioredoxin  (peroxisome)
   Genes: (AHP1 and TRX1) or (AHP1 and TRX2)

Genes: CPD1, DOG1, DOG2, TMT1, TRX1, TSA2, TRX2, PRX1, TRX3, DOT5, AHP1

Subsystem: Other